Pentose phosphate pathway in an organism or community that the file does not name
Subsystem of SRR9220019.asm1 (Gibbons-Lab/2021_microbiome_course_data), a genome-scale metabolic model of an organism or community that the file does not name. It holds 15 reactions and 26 genes.
The model file names no subsystems; reactions are grouped by the subsystem or pathway that their identifiers have in BiGG, VMH, KEGG or MetaCyc, so a group may be only a fragment of its pathway.

1. Glucose 6-phosphate dehydrogenase, EC 1.1.1.363, 1.1.1.49
   D-Glucose 6-phosphate + NADP+ <-> 6-phospho-D-glucono-1,5-lactone + H+ + NADPH  (cytosol)
   Genes: k141_37_117

2. 6-phosphogluconolactonase, EC 3.1.1.31
   6-phospho-D-glucono-1,5-lactone + H2O -> 6-Phospho-D-gluconate + H+  (cytosol)
   Genes: k141_21_18 or k141_29_106 or k141_37_117

3. 6-phosphogluconate dehydratase, EC 4.2.1.12
   6-Phospho-D-gluconate -> 2-Dehydro-3-deoxy-D-gluconate 6-phosphate + H2O  (cytosol)
   Genes: k141_22_26 or k141_37_118 or k141_37_319

4. 2-dehydro-3-deoxy-phosphogluconate aldolase, EC 4.1.2.14, 4.1.2.55
   2-Dehydro-3-deoxy-D-gluconate 6-phosphate -> Glyceraldehyde 3-phosphate + Pyruvate  (cytosol)
   Genes: k141_37_119 or k141_62_63

5. Transaldolase, EC 2.2.1.2
   Glyceraldehyde 3-phosphate + Sedoheptulose 7-phosphate <-> D-Erythrose 4-phosphate + D-Fructose 6-phosphate  (cytosol)
   Genes: k141_29_235 or k141_77_81 or k141_84_36

6. Sedoheptulose 1,7-bisphosphate D-glyceraldehyde-3-phosphate-lyase, EC 4.1.2.13
   Sedoheptulose 1,7-bisphosphate <-> Dihydroxyacetone phosphate + D-Erythrose 4-phosphate  (cytosol)
   Genes: k141_112_127 or k141_23_47 or k141_76_228 or k141_95_158

7. Transketolase, EC 2.2.1.1
   D-Erythrose 4-phosphate + D-Xylulose 5-phosphate <-> D-Fructose 6-phosphate + Glyceraldehyde 3-phosphate  (cytosol)
   Genes: k141_29_236 or k141_76_213

8. Transketolase, EC 2.2.1.1
   Alpha-D-Ribose 5-phosphate + D-Xylulose 5-phosphate <-> Glyceraldehyde 3-phosphate + Sedoheptulose 7-phosphate  (cytosol)
   Genes: k141_29_236 or k141_76_213

9. Phosphofructokinase (s7p), EC 2.7.1.11
   ATP + Sedoheptulose 7-phosphate -> ADP + H+ + Sedoheptulose 1,7-bisphosphate  (cytosol)
   Genes: k141_77_47

10. Sedoheptulose-bisphosphatase, EC 3.1.3.11, 3.1.3.37
   H2O + Sedoheptulose 1,7-bisphosphate -> Phosphate + Sedoheptulose 7-phosphate  (cytosol)
   Genes: k141_77_56

11. Phosphogluconate dehydrogenase, EC 1.1.1.351, 1.1.1.44
   6-Phospho-D-gluconate + NADP+ -> CO2 + NADPH + D-Ribulose 5-phosphate  (cytosol)
   Genes: k141_76_7 or k141_95_215

12. Ribulose 5-phosphate 3-epimerase, EC 5.1.3.1
   D-Ribulose 5-phosphate <-> D-Xylulose 5-phosphate  (cytosol)
   Genes: k141_23_153 or k141_48_82

13. Ribose-5-phosphate isomerase, EC 5.3.1.6
   Alpha-D-Ribose 5-phosphate <-> D-Ribulose 5-phosphate  (cytosol)
   Genes: k141_48_87 or k141_76_243

14. Glucose 6 phosphate isomerase, EC 5.1.3.15, 5.3.1.9
   D-Glucose 6-phosphate <-> Beta D glucose 6 phosphate  (cytosol)
   Genes: k141_48_21

15. Beta-D-Glucose-6-phosphate NADP+ 1-oxoreductase, EC 1.1.1.363, 1.1.1.49
   Beta D glucose 6 phosphate + NADP+ -> 6-phospho-D-glucono-1,5-lactone + H+ + NADPH  (cytosol)
   Genes: k141_37_117

Genes: k141_37_119, k141_62_63, k141_22_26, k141_37_118, k141_37_319, k141_112_127, k141_23_47, k141_76_228, k141_95_158, k141_37_117, k141_48_21, k141_76_7, k141_95_215, k141_77_47, k141_21_18, k141_29_106, k141_23_153, k141_48_82, k141_48_87, k141_76_243, k141_77_56, k141_29_235, k141_77_81, k141_84_36, k141_29_236, k141_76_213